One subsystem of 176279.9 (emmamglass/PATHGENN), a genome-scale metabolic model of Staphylococcus epidermidis RP62A: 6 reactions and 1 gene.
The model file names no subsystems; reactions are grouped by the subsystem or pathway that their identifiers have in BiGG, VMH, KEGG or MetaCyc, so a group may be only a fragment of its pathway.
Gene identifiers with a prefix, such as ser:SERP1671, appear to be sequence matches in KEGG and can belong to other species.

reaction | equation | compartment | EC | gene rule | PMID
2-(2'-methylthio)ethylmalate hydroxymutase | 2-(2'-Methylthio)ethylmalate <-> 3-(2'-Methylthio)ethylmalate | cytosol | 5.4.4.- | ser:SERP1671 | -
2-(3'-methylthio)heptylmalate hydroxymutase | 2-(7'-Methylthio)heptylmalate <-> 3-(7'-Methylthio)heptylmalate | cytosol | 5.4.4.- | ser:SERP1671 | -
2-(3'-methylthio)butylmalate hydroxymutase | 2-(4'-Methylthio)butylmalate <-> 3-(4'-Methylthio)butylmalate | cytosol | 5.4.4.- | ser:SERP1671 | -
2-(3'-methylthio)pentylmalate hydroxymutase | 2-(5'-Methylthio)pentylmalate <-> 3-(5'-Methylthio)pentylmalate | cytosol | 5.4.4.- | ser:SERP1671 | -
2-(3'-methylthio)hexylmalate hydroxymutase | 2-(6'-Methylthio)hexylmalate <-> 3-(6'-Methylthio)hexylmalate | cytosol | 5.4.4.- | ser:SERP1671 | -
2-(3'-methylthio)propylmalate hydroxymutase | 2-(3'-Methylthio)propylmalate <-> 3-(3'-Methylthio)propylmalate | cytosol | 5.4.4.- | ser:SERP1671 | -

Subsystem: Glucosinolate biosynthesis